Propanoate metabolism - Formosa sp. Hel3_A1_48
KEGG pathway foh00640
Organism: Formosa sp. Hel3_A1_48 (Prokaryotes > Bacteria > Bacteroidota > Formosa)
The steps and any description are KEGG's general ones. This genome's genes are matched to them by orthology.
Class: Metabolism > Carbohydrate metabolism

Propanoyl-CoA metabolism, propanoyl-CoA => succinyl-CoA (module M00741, partly present):
1) Propanoyl-CoA => (S)-Methylmalonyl-CoA. Reaction R01859. No gene is listed for this step.
2) (S)-Methylmalonyl-CoA <=> (R)-Methylmalonyl-CoA. (R)-Methylmalonyl-CoA <=> (S)-Methylmalonyl-CoA (R02765, EC 5.1.99.1). Catalysed by methylmalonyl-CoA/ethylmalonyl-CoA epimerase: FORMA_11180.
3) (R)-Methylmalonyl-CoA <=> Succinyl-CoA (R00833, EC 5.4.99.2). Catalysed by methylmalonyl-CoA mutase: FORMA_00970, FORMA_00980.

Further reactions:
- Propanoyl-CoA <=> Propionyladenylate. Propionyladenylate + CoA <=> AMP + Propanoyl-CoA (R00926, EC 6.2.1.1). Catalysed by acetyl-CoA synthetase: FORMA_19120.
- Propionyladenylate <=> Propanoate. ATP + Propanoate <=> Diphosphate + Propionyladenylate (R01354, EC 6.2.1.1). Catalysed by acetyl-CoA synthetase: FORMA_19120.
- Thiamin diphosphate + 2-Oxobutanoate => 2-(alpha-Hydroxypropyl)thiamine diphosphate. 2-Oxobutanoate + Thiamin diphosphate <=> 2-(alpha-Hydroxypropyl)thiamine diphosphate + CO2 (R10996, EC 1.2.4.4). Catalysed by 2-oxoisovalerate dehydrogenase E1 component: FORMA_16470.
- 2-(alpha-Hydroxypropyl)thiamine diphosphate + Enzyme N6-(lipoyl)lysine <=> Enzyme N6-(S-propyldihydrolipoyl)lysine + Thiamin diphosphate (R10997, EC 1.2.4.4). Catalysed by 2-oxoisovalerate dehydrogenase E1 component: FORMA_16470.
- Enzyme N6-(dihydrolipoyl)lysine => Enzyme N6-(lipoyl)lysine. Enzyme N6-(dihydrolipoyl)lysine + NAD+ <=> Enzyme N6-(lipoyl)lysine + NADH + H+ (R07618, EC 1.8.1.4). Catalysed by dihydrolipoyl dehydrogenase: FORMA_00540, FORMA_00830.
- Acetyl-CoA => Malonyl-CoA. ATP + Acetyl-CoA + HCO3- <=> ADP + Orthophosphate + Malonyl-CoA (R00742, EC 6.4.1.2). Catalysed by acetyl-CoA carboxylase, biotin carboxylase subunit: FORMA_10220; acetyl-CoA carboxylase carboxyl transferase subunit alpha: FORMA_05840; acetyl-CoA carboxylase carboxyl transferase subunit beta: FORMA_07050; acetyl-CoA carboxylase biotin carboxyl carrier protein: FORMA_10230.
- Succinate <=> Succinyl-CoA. ATP + Succinate + CoA <=> ADP + Orthophosphate + Succinyl-CoA (R00405, EC 6.2.1.5). Catalysed by succinyl-CoA synthetase alpha subunit: FORMA_00030; succinyl-CoA synthetase beta subunit: FORMA_01800.

Compounds on the reference map, across all species:
Acetyl-CoA; Succinate; Thiamin diphosphate; Malonyl-CoA; Succinyl-CoA; beta-Alanine; Propanoyl-CoA; 2-Oxobutanoate; Glycerone phosphate; Propanoate; (S)-Lactate; 3-Oxopropanoate; (S)-Lactaldehyde; Propanal; Acrylic acid; Methylglyoxal; Propane-1,2-diol; (S)-Methylmalonyl-CoA; Propynoate; Lactoyl-CoA; Propenoyl-CoA; 3-Hydroxypropanoate; (R)-Methylmalonyl-CoA; Methylmalonate; 2-Methylcitrate; beta-Alanyl-CoA; Propanoyl phosphate; (Z)-But-2-ene-1,2,3-tricarboxylate; (2S,3R)-3-Hydroxybutane-1,2,3-tricarboxylate; Hydroxyacetone; 3-Hydroxypropionyl-CoA; Propane-1-ol; Propionyladenylate; 2-Hydroxybutanoic acid; 3-Oxopropionyl-CoA; (S)-Methylmalonate semialdehyde; Enzyme N6-(lipoyl)lysine; Enzyme N6-(dihydrolipoyl)lysine; 2-(alpha-Hydroxypropyl)thiamine diphosphate; Enzyme N6-(S-propyldihydrolipoyl)lysine; 2-Methyl-trans-aconitate

Related pathways:
- Glycolysis / Gluconeogenesis; Citrate cycle (TCA cycle); Glycine, serine and threonine metabolism; Cysteine and methionine metabolism; Valine, leucine and isoleucine degradation; beta-Alanine metabolism; Pyruvate metabolism; C5-Branched dibasic acid metabolism; Pantothenate and CoA biosynthesis
